Path2Models BMID000000141472: Biotin metabolism
Organism: Listeria monocytogenes serotype 4a (strain HCC23)
10 reactions and 7 genes.
The model assigns no subsystems; reactions are grouped by the KEGG pathway of their KEGG reaction, so a group may be only a fragment of its pathway. Arrows are two-way because the pipeline did not curate directions.

- H(+) + AMP + Holo-[carboxylase] <-> biotinyl-5'-AMP + Apo-[carboxylase] in the intracellular. Biotinyl-5'-AMP:apo-[carboxylase] ligase (AMP-forming) (EC 6.3.4.10, 6.3.4.11, 6.3.4.15, 6.3.4.9), encoded by LMHCC_0653. KEGG R05145.
- H(+) + ATP + biotin <-> diphosphate(3-) + biotinyl-5'-AMP in the intracellular. biotin:CoA ligase (AMP-forming) (EC 6.2.1.11, 6.3.4.10, 6.3.4.11, 6.3.4.15, 6.3.4.9), encoded by LMHCC_0653. KEGG R01074.
- H(+) + NADPH + 3-Ketoglutaryl-[acp] methyl ester <-> NADP(+) + 3-Hydroxyglutaryl-[acp] methyl ester in the intracellular. 3-hydroxyglutaryl-[acp]-methyl-ester:NADP+ oxidoreductase (EC 1.1.1.100), encoded by LMHCC_0750 or LMHCC_1175 or LMHCC_2706. KEGG R10116.
- H2O + Enoylglutaryl-[acp] methyl ester <-> 3-Hydroxyglutaryl-[acp] methyl ester in the intracellular. 3-hydroxyglutaryl-[acp]-methyl-ester hydro-lyase (EC 4.2.1.59), encoded by LMHCC_0074. KEGG R10117.
- H(+) + NADPH + Enoylglutaryl-[acp] methyl ester <-> NADP(+) + Glutaryl-[acp] methyl ester in the intracellular. glutaryl-[acp]-methyl-ester:NADP+ oxidoreductase (EC 1.3.1.10), encoded by LMHCC_1653. KEGG R10118.
- CO(2) + holo-[acyl-carrier protein] + 3-Ketopimeloyl-[acp] methyl ester <-> carboxyacetyl-[acyl-carrier protein] + Glutaryl-[acp] methyl ester in the intracellular. glutaryl-[acp]-methyl-ester:malonyl-[acyl-carrier protein] C-acyltransferase (decarboxylating) (EC 2.3.1.179, 2.3.1.41), encoded by LMHCC_0341. KEGG R10119.
- CO(2) + holo-[acyl-carrier protein] + 3-Ketoglutaryl-[acp] methyl ester <-> carboxyacetyl-[acyl-carrier protein] + Malonyl-[acp] methyl ester in the intracellular. malonyl-[acyl-carrier protein]-methyl-ester:malonyl-[acyl-carrier protein] C-acyltransferase (EC 2.3.1.179, 2.3.1.41), encoded by LMHCC_0341. KEGG R10115.
- H(+) + NADPH + 3-Ketopimeloyl-[acp] methyl ester <-> NADP(+) + 3-Hydroxypimeloyl-[acp] methyl ester in the intracellular. 3-hydroxypimeloyl-[acp]-methyl-ester:NADP+ oxidoreductase (EC 1.1.1.100), encoded by LMHCC_0750 or LMHCC_1175 or LMHCC_2706. KEGG R10120.
- H2O + Enoylpimeloyl-[acp] methyl ester <-> 3-Hydroxypimeloyl-[acp] methyl ester in the intracellular. 3-hydroxypimeloyl-[acp]-methyl-ester hydro-lyase (EC 4.2.1.59), encoded by LMHCC_0074. KEGG R10121.
- H(+) + NADPH + Enoylpimeloyl-[acp] methyl ester <-> Pimelyl-[acyl-carrier protein] methyl ester + NADP(+) in the intracellular. pimelyl-[acyl-carrier protein]-methyl-ester:NADP+ oxidoreductase (EC 1.3.1.10), encoded by LMHCC_1653. KEGG R10122.